A KEGG organism pathway
Organism: Weissella tructae W-1 (Prokaryotes > Bacteria > Bacilli > Weissella)
Projected from a reference pathway through KEGG orthologs, so not all of it need apply to this organism.
Only part of this genome's gene assignments is listed here.

## Genes
* secA (KHQ32_05655): preprotein translocase subunit SecA [K03070; EC 7.4.2.8]
* secE (KHQ32_05900): preprotein translocase subunit SecE [K03073]
* secG (KHQ32_01110): preprotein translocase subunit SecG [K03075]
* secY (KHQ32_05995): preprotein translocase subunit SecY [K03076]
* ffh (KHQ32_01915): signal recognition particle protein [K03106; EC 3.6.5.4]
* ftsY (KHQ32_01905): fused signal recognition particle receptor [K03110]
* yajC (KHQ32_02260): preprotein translocase subunit YajC [K03210]
* yidC (KHQ32_03445): YidC/Oxa1 family membrane protein insertase [K03217]
* yidC (KHQ32_06995): YidC/Oxa1 family membrane protein insertase [K03217]

This pathway is Bacterial secretion system - Weissella tructae W-1.
KEGG pathway wtr03070
Class: Environmental Information Processing > Membrane transport

Gram-negative bacteria secrete a wide range of proteins whose functions include biogenesis of organelles, such as pilli and flagella, nutrient acquisition, virulence, and efflux of drugs and other toxins. Six distinct secretion systems have been shown to mediate protein export through the inner and outer membranes of Gram-negative bacteria. These pathways are highly conserved throughout the Gram-negative bacterial species. In Gram-positive bacteria, secreted proteins are commonly translocated across the single membrane by the Sec pathway or the two-arginine (Tat) pathway.
